Cardiolipin Biosynthesis CL(20:2(11Z,14Z)/20:2(11Z,14Z)/22:5(7Z,10Z,13Z,16Z,19Z)/22:5(7Z,10Z,13Z,16Z,19Z)) (SMP0712944)

Organism: Rattus norvegicus
Category: Metabolite Pathway / Metabolic

Summary
Cardiolipin (CL) is an important component of the inner mitochondrial membrane where it constitutes about 20% of the total lipid composition. It is essential for the optimal function of numerous enzymes that are involved in mitochondrial energy metabolism (Wikipedia). Cardiolipin biosynthesis occurs mainly in the mitochondria, but there also exists an alternative synthesis route for CDP-diacylglycerol that takes place in the endoplasmic reticulum. This second route may supplement this pathway. All membrane-localized enzymes are coloured dark green in the image. First, dihydroxyacetone phosphate (or glycerone phosphate) from glycolysis is used by the cytosolic enzyme glycerol-3-phosphate dehydrogenase [NAD(+)] to synthesize sn-glycerol 3-phosphate. Second, the mitochondrial outer membrane enzyme glycerol-3-phosphate acyltransferase esterifies an acyl-group to the sn-1 position of sn-glycerol 3-phosphate to form 1-acyl-sn-glycerol 3-phosphate (lysophosphatidic acid or LPA). Third, the enzyme 1-acyl-sn-glycerol-3-phosphate acyltransferase converts LPA into phosphatidic acid (PA or 1,2-diacyl-sn-glycerol 3-phosphate) by esterifying an acyl-group to the sn-2 position of the glycerol backbone. PA is then transferred to the inner mitochondrial membrane to continue cardiolipin synthesis. Fourth, magnesium-dependent phosphatidate cytidylyltransferase catalyzes the conversion of PA into CDP-diacylglycerol. Fifth, CDP-diacylglycerol--glycerol-3-phosphate 3-phosphatidyltransferase synthesizes phosphatidylglycerophosphate (PGP). Sixth, phosphatidylglycerophosphatase and protein-tyrosine phosphatase dephosphorylates PGP to form phosphatidylglycerol (PG). Last, cardiolipin synthase catalyzes the synthesis of cardiolipin by transferring a phosphatidyl group from a second CDP-diacylglycerol to PG. It requires a divalent metal cation cofactor.

References
PMID 15057822, PMID 22673903, PMID 15489334, PMID 15632090